One subsystem of Path2Models BMID000000141938, a genome-scale metabolic model of Parvibaculum lavamentivorans (strain DS-1 / DSM 13023 / NCIMB 13966): 23 reactions and 14 genes.
The model assigns no subsystems; reactions are grouped by the KEGG pathway of their KEGG reaction, so a group may be only a fragment of its pathway. Arrows are two-way because the pipeline did not curate directions.

1. alpha-D-Glucose 1-phosphate 1,6-phosphomutase, EC 5.4.2.10, 5.4.2.2, 5.4.2.5, 5.4.2.6, 5.4.2.8
   alpha-D-glucose 6-phosphate(2-) <-> alpha-D-glucose 1-phosphate(2-)  (intracellular)
   Genes: Plav_1053 or MetaCyc_GHQA_1065_MONOMER

2. UTP:alpha-D-glucose-1-phosphate uridylyltransferase, EC 2.7.7.9
   H(+) + diphosphate(3-) + UDP-D-glucose(2-) <-> H(+) + UTP (3-) + alpha-D-glucose 1-phosphate(2-)  (intracellular)
   Genes: Plav_1926 or MetaCyc_GHQA_1952_MONOMER

3. UDP-glucose:alpha-D-galactose-1-phosphate uridylyltransferase, EC 2.7.7.12
   alpha-D-galactose 1-phosphate(2-) + UDP-D-glucose(2-) <-> alpha-D-glucose 1-phosphate(2-) + UDP-alpha-D-galactose  (intracellular)
   Genes: Plav_1933 or MetaCyc_GHQA_1959_MONOMER

4. UDP-glucose 4-epimerase, EC 5.1.3.2
   UDP-D-glucose(2-) <-> UDP-alpha-D-galactose  (intracellular)
   Genes: Plav_3065 or MetaCyc_GHQA_3108_MONOMER

5. UTP:alpha-D-galactose-1-phosphate uridylyltransferase, EC 2.7.7.10
   H(+) + diphosphate(3-) + UDP-alpha-D-galactose <-> H(+) + UTP (3-) + alpha-D-galactose 1-phosphate(2-)  (intracellular)
   Genes: Plav_1933

6. ATP:D-galactose 1-phosphotransferase, EC 2.7.1.6
   H(+) + alpha-D-galactose 1-phosphate(2-) + ADP <-> ATP + D-galactopyranose  (intracellular)
   Genes: Plav_1934

7. R03634, EC 3.2.1.22
   raffinose + D-galactopyranose <-> stachyose + H2O  (intracellular)
   Genes: Plav_1937

8. R05549, EC 3.2.1.22
   melibiose + D-galactopyranose <-> manninotriose + H2O  (intracellular)
   Genes: Plav_1937

9. Raffinose galactohydrolase, EC 3.2.1.22
   H2O + raffinose <-> sucrose + D-galactopyranose  (intracellular)
   Genes: Plav_1937

10. Galactosylglycerol galactohydrolase, EC 3.2.1.22
   H2O + 3-beta-D-galactosyl-sn-glycerol <-> alditol + D-galactopyranose  (intracellular)
   Genes: Plav_1937

11. Epimelibiose galactohydrolase, EC 3.2.1.22
   H2O + Epimelibiose <-> D-mannopyranose + D-galactopyranose  (intracellular)
   Genes: Plav_1937

12. Melibiitol galactohydrolase, EC 3.2.1.22
   H2O + 1-O-β-D-glucopyranosyl-D-mannitol <-> D-glucitol + D-galactopyranose  (intracellular)
   Genes: Plav_1937

13. 3-O-alpha-D-Galactosyl-1D-myo-inositol galactohydrolase, EC 3.2.1.22
   H2O + alpha-D-galactosyl-(1->3)-1D-myo-inositol <-> myo-inositol + D-galactopyranose  (intracellular)
   Genes: Plav_1937

14. Galactan galactohydrolase, EC 3.2.1.23
   H2O + galactan <-> galactan + D-galactopyranose  (intracellular)
   Genes: Plav_1938

15. melibiose galactohydrolase, EC 3.2.1.20, 3.2.1.22
   melibiose + H2O <-> D-glucopyranose + D-galactopyranose  (intracellular)
   Genes: Plav_1937

16. sucrose glucohydrolase, EC 3.2.1.10, 3.2.1.20, 3.2.1.26, 3.2.1.48
   sucrose + H2O <-> beta-D-fructofuranose + D-glucopyranose  (intracellular)
   Genes: Plav_2954

17. UTP:D-Tagatose 6-phosphate 1-phosphotransferase, EC 2.7.1.11
   2 H(+) + D-tagatose 1,6-bisphosphate + UDP <-> UTP (3-) + D-tagatofuranose 6-phosphate(2-)  (intracellular)
   Genes: Plav_0616

18. ATP:D-tagatose-6-phosphate 1-phosphotransferase, EC 2.7.1.11, 2.7.1.144, 2.7.1.145, 2.7.1.56
   H(+) + D-tagatose 1,6-bisphosphate + ADP <-> ATP + D-tagatofuranose 6-phosphate(2-)  (intracellular)
   Genes: Plav_0616

19. CTP:D-Tagatose 6-phosphate 1-phosphotransferase, EC 2.7.1.11
   2 H(+) + D-tagatose 1,6-bisphosphate + CDP <-> CTP(3-) + D-tagatofuranose 6-phosphate(2-)  (intracellular)
   Genes: Plav_0616

20. ITP:D-Tagatose 6-phosphate 1-phosphotransferase, EC 2.7.1.11
   2 H(+) + D-tagatose 1,6-bisphosphate + IDP <-> ITP(3-) + D-tagatofuranose 6-phosphate(2-)  (intracellular)
   Genes: Plav_0616

21. UDP-D-galactopyranose furanomutase, EC 5.4.99.9
   UDP-alpha-D-galactose <-> UDP-alpha-D-galactofuranose  (intracellular)

22. ATP:alpha-D-glucose 6-phosphotransferase, EC 2.7.1.1, 2.7.1.2
   H(+) + alpha-D-glucose 6-phosphate(2-) + ADP <-> ATP + alpha-D-glucose  (intracellular)
   Genes: Plav_0309

23. alpha-D-Glucose 6-phosphate phosphohydrolase, EC 3.1.3.9
   H2O + alpha-D-glucose 6-phosphate(2-) <-> phosphate + alpha-D-glucose  (intracellular)
   Genes: Plav_0309

Subsystem: Galactose metabolism